1263071.0 (lanl/friendlyNets): genome-scale metabolic model of Coprococcus eutactus CAG:665
File 1263071.0.xml in the GitHub repository lanl/friendlyNets.

The model has 956 reactions, 911 metabolites and 567 genes. Metabolites by compartment: cytosol 815, extracellular space 96.
The model file names no subsystems; reactions are grouped by the subsystem or pathway that their identifiers have in BiGG, VMH, KEGG or MetaCyc, so a group may be only a fragment of its pathway.

Subsystems (reactions, genes):
- Reactions with no subsystem: 215, 179
- Transport: 105, 71
- Exchange and demand reactions: 99, 0
- Purine metabolism: 55, 34
- Pyrimidine metabolism: 45, 28
- Fatty acid biosynthesis: 19, 11
- Glycine, serine and threonine metabolism: 18, 16
- Porphyrin and chlorophyll metabolism: 18, 6
- Arginine and proline metabolism: 17, 12
- Phenylalanine, tyrosine and tryptophan biosynthesis: 16, 12
- Cysteine and methionine metabolism: 14, 17
- Alanine, aspartate and glutamate metabolism: 14, 20
- Nicotinate and nicotinamide metabolism: 14, 12
- Folate biosynthesis: 13, 10
- Lysine biosynthesis: 13, 10
- Terpenoid backbone biosynthesis: 13, 7
- Glycolysis / Gluconeogenesis: 12, 19
- Pantothenate and CoA biosynthesis: 12, 7
- Galactose metabolism: 12, 11
- Starch and sucrose metabolism: 11, 13
- Ubiquinone and other terpenoid-quinone biosynthesis: 11, 3
- Histidine metabolism: 10, 11
- Riboflavin metabolism: 10, 5
- Valine, leucine and isoleucine biosynthesis: 10, 10
- Amino sugar and nucleotide sugar metabolism: 10, 13
- biotin biosynthesis I: 10, 5
- Thiamine metabolism: 9, 9
- One carbon pool by folate: 9, 8
- Propanoate metabolism: 8, 14
- Peptidoglycan biosynthesis: 7, 5
- Citrate cycle (TCA cycle): 7, 7
- Fatty acid elongation: 6, 1
- Vitamin B6 metabolism: 6, 6
- Valine, leucine and isoleucine degradation: 5, 3
- Glycerophospholipid metabolism: 5, 2
- Pentose phosphate pathway: 5, 5
- Biotin metabolism: 5, 1
- Fructose and mannose metabolism: 4, 2
- Streptomycin biosynthesis: 4, 5
- Carbon fixation in photosynthetic organisms: 4, 3
- Pyruvate metabolism: 4, 7
- superpathway of chorismate metabolism: 4, 1
- Butanoate metabolism: 4, 5
- Glyoxylate and dicarboxylate metabolism: 3, 5
- Methane metabolism: 3, 3
- Glycerolipid metabolism: 3, 3
- Phenylalanine metabolism: 3, 5
- D-Glutamine and D-glutamate metabolism: 3, 3
- ubiquinol-8 biosynthesis (eukaryotic): 3, 0
- glycine biosynthesis II: 3, 0
- Lysine degradation: 2, 1
- Taurine and hypotaurine metabolism: 2, 2
- Sulfur metabolism: 2, 2
- Nitrogen metabolism: 2, 1
- D-Alanine metabolism: 2, 3
- beta-Alanine metabolism: 2, 2
- long-chain fatty acid activation: 2, 2
- Benzoate degradation: 1, 1
- S-adenosyl-L-methionine cycle I: 1, 1
- Pentose and glucuronate interconversions: 1, 2
- (aminomethyl)phosphonate degradation: 1, 1
- Fatty Acid Degradation: 1, 1
- L-lysine biosynthesis I: 1, 1
- fructoselysine and psicoselysine degradation: 1, 1
- rubber biosynthesis: 1, 1
- glycerol degradation V: 1, 2
- Glutathione metabolism: 1, 2
- ATP biosynthesis: 1, 7
- superpathway of methylglyoxal degradation: 1, 1
- ophiobolin F biosynthesis: 1, 1
- Aminobenzoate degradation: 1, 1
- Lipopolysaccharide biosynthesis: 1, 1
- 9-decynoate biosynthesis: 1, 1
- sedoheptulose bisphosphate bypass: 1, 2
- thiamine diphosphate biosynthesis I (E. coli): 1, 2
- thiazole biosynthesis I (facultative anaerobic bacteria): 1, 1
- thiazole biosynthesis II (aerobic bacteria): 1, 1
- S-methyl-5'-thioadenosine degradation III: 1, 1
- methylerythritol phosphate pathway I: 1, 2
- glycogen degradation I: 1, 1
- Tryptophan metabolism: 1, 0
- L-lysine degradation VII: 1, 0
- poly(ribitol phosphate) wall teichoic acid biosynthesis I (B. subtilis): 1, 0
- enterobacterial common antigen biosynthesis: 1, 0
- trehalose biosynthesis I: 1, 0
- mixed acid fermentation: 1, 0

Biomass reaction biomass: 0.00719528 Siroheme + 0.00719528 Mn2+ + 0.0544956 L-Tryptophan + 0.0251172 Phosphatidylglycerol dioctadecanoyl + 0.00719528 Heme + 0.0251172 Stearoylcardiolipin (B. subtilis) + 0.00309563 Stearoyllipoteichoic acid (n=24), linked, N-acetyl-D-glucosamine + 0.00309563 tcam + 0.00719528 Menaquinone 8 + 0.00309563 Stearoyllipoteichoic acid (n=24), linked, D-alanine substituted + 0.00719528 Cl- + 0.00719528 2-Demethylmenaquinone 8 + 0.0116907 dGTP + 0.00719528 S-Adenosyl-L-methionine + 0.409331 Glycine + 0.176189 L-Phenylalanine + RNA transcription + Protein biosynthesis + 0.161028 L-Proline + 0.00719528 Calomide + 0.00719528 Tetrahydrofolate + 0.00719528 FAD + 0.0151845 TTP + 0.0424026 GTP + 0.00309563 glycerol teichoic acid (n=45), linked, unsubstituted + 0.11104 L-Tyrosine + 0.186842 L-Threonine + 0.00309563 Stearoyllipoteichoic acid (n=24), linked, unsubstituted + 0.267561 L-Alanine + 0.00719528 Sulfate + 0.0261242 CTP + 0.00309563 Stearoyllipoteichoic acid (n=24), linked, glucose substituted + 0.261005 L-Glutamine + 0.0251172 phosphatidylethanolamine dioctadecanoyl + 41.2914 ATP + 0.00719528 NADP + 0.056954 L-Cysteine + 0.00719528 Fe2+ + 0.00719528 BIOT + 0.193398 L-Arginine + 0.00719528 Putrescine + 0.34746 L-Leucine + 0.00719528 UDP-N-acetylglucosamine + 0.00719528 CoA + 0.00719528 ACP + 0.00719528 Spermidine + 0.148326 L-Aspartate + 0.00719528 TPP + 0.00309563 glycerol teichoic acid (n=45), linked, D-ala substituted + 0.00719528 Mg + 0.00309563 Bactoprenyl diphosphate + 0.00719528 NAD + DNA replication + 0.261005 L-Glutamate + 0.00309563 Peptidoglycan polymer (n subunits) + 0.0151845 dATP + 0.00719528 FMN + 0.00719528 Ca2+ + 0.00719528 K+ + 0.216753 L-Serine + 0.00719528 GSH + 0.00719528 Zn2+ + 0.307716 L-Valine + 0.148326 L-Asparagine + 41.257 H+ + 0.0819482 L-Histidine + 0.113498 L-Methionine + 0.0116907 dCTP + 0.00719528 Riboflavin + 0.270429 L-Isoleucine + 0.0282247 UTP + 0.00719528 5-Methyltetrahydrofolate + 0.00719528 fe3 + 0.323695 L-Lysine + 0.00719528 10-Formyltetrahydrofolate + 0.00309563 glycerol teichoic acid (n=45), linked, glucose substituted + 0.00719528 Ubiquinone-8 + 0.00719528 Co2+ + 0.00719528 Cu2+ + 0.00719528 Pyridoxal phosphate => 0.00719528 Cobinamide + 0.00719528 apo-ACP + 0.00719528 Dimethylbenzimidazole + Biomass + 41.2498 Phosphate + 41.257 ADP + 0.0123825 Peptidoglycan polymer (n-1 subunits) + 45.354 H2O + 0.184897 PPi